blankName (saracardoso/Metabolic_Models): Porphyrin metabolism
Organism: Homo sapiens
18 reactions and 18 genes.

1. MAR04657, EC 2.3.1.37
   2-amino-3-oxoadipate + H+ → 5-aminolevulinate + CO2  (mitochondria)
   Genes: ALAS1 or ALAS2 or CPNE7
   Evidence: PMID 7592562
   KEGG R02270

2. MAR04744, EC 4.2.1.24
   2 5-aminolevulinate → H+ + 2 H2O + porphobilinogen  (cytosol)
   Genes: ALAD
   Evidence: PMID 15144063, 2394940
   Rhea 24065, 24064; KEGG R00036; MetaNetX MNXR103095

3. MAR04746, EC 2.5.1.61
   H2O + 4 porphobilinogen → 4 H+ + hydroxymethylbilane + 4 NH3  (cytosol)
   Genes: HMBS
   Evidence: PMID 1418238
   Rhea 13186, 13185; KEGG R00084; MetaNetX MNXR100658

4. MAR04748, EC 4.2.1.75
   hydroxymethylbilane → H2O + uroporphyrinogen III  (cytosol)
   Genes: UROS
   Evidence: PMID 3138984, 6466301, 7092213
   Rhea 18966, 18965; KEGG R03165; MetaNetX MNXR105139

5. MAR04750, EC 4.1.1.37
   4 H+ + uroporphyrinogen III → 4 CO2 + coproporphyrinogen III  (cytosol)
   Genes: UROD
   Rhea 19866, 19865; KEGG R03197; MetaNetX MNXR105140

6. MAR04752, EC 1.3.3.3
   coproporphyrinogen III + 2 H+ + O2 → 2 CO2 + 2 H2O + protoporphyrinogen IX  (cytosol)
   Genes: CPOX
   Evidence: PMID 11248690, 16176984, 16239244
   Rhea 18258, 18257; KEGG R03220; MetaNetX MNXR96880

7. MAR04757, EC 1.3.3.4
   3 O2 + protoporphyrinogen IX → 3 H2O2 + protoporphyrin  (cytosol)
   Genes: PPOX
   KEGG R03222; MetaNetX MNXR103128

8. MAR04770
   coproporphyrin III + 6 H+ ⇌ coproporphyrinogen III  (cytosol)
   Evidence: PMID 11281297

9. MAR04769
   6 H+ + uroporphyrin I ⇌ uroporphyrinogen III  (cytosol)
   Evidence: PMID 11281297

10. MAR04771
   H2O + uroporphyrinogen I ⇌ hydroxymethylbilane  (cytosol)
   KEGG R03166; MetaNetX MNXR105136

11. MAR04755, EC 1.3.3.4
   3 O2 + protoporphyrinogen IX → 3 H2O2 + protoporphyrin  (mitochondria)
   Genes: PPOX
   Evidence: PMID 14535846, 16621625, 9578577
   KEGG R03222; MetaNetX MNXR103128, MNXR103132 Closed in the default model.

12. MAR04758, EC 4.99.1.1
   Fe2+ [mitochondria] + protoporphyrin [mitochondria] → 2 H+ [cytosol] + heme [mitochondria]
   Genes: FECH
   Evidence: PMID 11175906, 11215517, 11853551, 11947230, 1624416, 182145, 2310748, 3196293, 3702737, 406931, 6425295, 7309736, 8818224, 9712849, 9808757
   Rhea 22586, 22584; KEGG R00310; MetaNetX MNXR99471

13. MAR04764, EC 1.3.1.24
   biliverdin + H+ + NADH → bilirubin + NAD+  (cytosol)
   Genes: BLVRB or BLVRA
   KEGG R02391; MetaNetX MNXR96260

14. MAR04772, EC 4.1.1.37
   4 H+ + uroporphyrinogen I → 4 CO2 + coproporphyrinogen I  (cytosol)
   Genes: UROD
   Evidence: PMID 17360334
   Rhea 31240, 31239; KEGG R04972; MetaNetX MNXR105141, MNXR105381

15. MAR04773
   coproporphyrin I + 6 H+ ⇌ coproporphyrinogen I  (cytosol)
   Evidence: PMID 11281297
   MetaNetX MNXR103784

16. MAR08634, EC 1.5.1.30, 1.3.1.24
   biliverdin + H+ + NADPH → bilirubin + NADP+  (cytosol)
   Genes: BLVRB or BLVRA
   KEGG R02393; MetaNetX MNXR96259

17. MAR03991, EC 1.16.3.1
   4 Fe2+ + 4 H+ + O2 → 4 Fe3+ + 2 H2O  (extracellular)
   Genes: CP or HPS3 or FXN or FTH1 or FTMT
   Evidence: PMID 16405854, 2154449, 9162052, 9722559
   KEGG R00078; MetaNetX MNXR99561

18. MAR06395, EC 1.-.-.-
   ascorbate + 2 Fe3+ → dehydroascorbic acid + 2 Fe2+ + 2 H+  (extracellular)
   Genes: CYBRD1
   MetaNetX MNXR99523

Genes: CP, HPS3, FXN, FTH1, FTMT, ALAS1, ALAS2, CPNE7, ALAD, HMBS, UROS, UROD, CPOX, PPOX, FECH, BLVRB, BLVRA, CYBRD1